Peptidoglycan biosynthesis in Lactobacillus amylovorus (strain GRL 1112)
Subsystem of Path2Models BMID000000141700, a genome-scale metabolic model of Lactobacillus amylovorus (strain GRL 1112). It holds 14 reactions and 21 genes.
The model assigns no subsystems; reactions are grouped by the KEGG pathway of their KEGG reaction, so a group may be only a fragment of its pathway. Arrows are two-way because the pipeline did not curate directions.

1. UDP-N-acetylmuramoyl-L-alanyl-D-glutamyl-meso-2,6-diaminoheptanedioate:D-alanyl-D-alanine ligase(ADP-forming) (MNXR5251_i), EC 6.3.2.10, 6.3.2.15
   H(+) + UDP-N-acetylmuramoyl-L-alanyl-D-glutamyl-6-carboxy-L-lysyl-D-alanyl-D-alanine + ADP + phosphate ⇌ UDP-N-acetylmuramoyl-L-alanyl-D-gamma-glutamyl-meso-2,6-diaminoheptanedioate(4-) + ATP + D-alanyl-D-alanine  (intracellular)
   Genes: LA2_01420 or MetaCyc_GI0Z_283_MONOMER

2. D-alanine:D-alanine ligase (ADP-forming) (MNXR614_i), EC 6.3.2.4
   H(+) + D-alanyl-D-alanine + ADP + phosphate ⇌ 2 D-alanine zwitterion + ATP  (intracellular)
   Genes: LA2_00770 or MetaCyc_GI0Z_155_MONOMER

3. UDP-N-acetylmuramoyl-L-alanyl-D-glutamyl-L-lysine:alanyl-D-alanine ligase (ADP-forming) (MNXR56012_i), EC 6.3.2.10
   H(+) + ADP + UDP-N-acetyl-alpha-D-muramoyl-L-alanyl-gamma-D-glutamyl-L-lysyl-D-alanyl-D-alanine + phosphate ⇌ ATP + D-alanyl-D-alanine + UDP-N-acetylmuramoyl-L-alanyl-D-gamma-glutamyl-L-lysine(3-)  (intracellular)
   Genes: LA2_01420

4. UDP-N-acetylmuramoyl-L-alanyl-D-glutamate:L-lysine gamma-ligase (ADP-forming) (MNXR55972_i), EC 6.3.2.7
   H(+) + ADP + UDP-N-acetylmuramoyl-L-alanyl-D-gamma-glutamyl-L-lysine(3-) + phosphate ⇌ ATP + L-lysinium(1+) + UDP-N-acetylmuramoyl-L-alanyl-D-glutamate(4-)  (intracellular)
   Genes: MetaCyc_GI0Z_1977_MONOMER

5. UDP-N-acetylmuramoyl-L-alanyl-D-glutamate:(L)-meso-2,6-diaminoheptanedioate gamma-ligase (ADP-forming) (MNXR5186_i), EC 6.3.2.13
   H(+) + UDP-N-acetylmuramoyl-L-alanyl-D-gamma-glutamyl-meso-2,6-diaminoheptanedioate(4-) + ADP + phosphate ⇌ ATP + meso-2,6-diaminopimelic acid dizwitterion + UDP-N-acetylmuramoyl-L-alanyl-D-glutamate(4-)  (intracellular)
   Genes: LA2_04000 or LA2_10035 or MetaCyc_GI0Z_830_MONOMER or MetaCyc_GI0Z_1977_MONOMER

6. UDP-N-acetylmuramoyl-L-alanine:D-glutamate ligase(ADP-forming) (MNXR5205_i), EC 6.3.2.9
   H(+) + ADP + phosphate + UDP-N-acetylmuramoyl-L-alanyl-D-glutamate(4-) ⇌ UDP-N-acetylmuramoyl-L-alaninate(3-) + ATP + D-glutamate  (intracellular)
   Genes: LA2_04240 or MetaCyc_GI0Z_878_MONOMER

7. UDP-N-acetylmuramate:L-alanine ligase (ADP-forming) (MNXR55986_i), EC 6.3.2.8
   H(+) + UDP-N-acetylmuramoyl-L-alaninate(3-) + ADP + phosphate ⇌ ATP + L-alanine zwitterion + UDP-N-acetyl-alpha-D-muramate  (intracellular)
   Genes: LA2_08870 or MetaCyc_GI0Z_1742_MONOMER

8. UDP-N-acetylmuramate:NADP+ oxidoreductase (MNXR56251_i), EC 1.1.1.158
   H(+) + NADH(2-) + UDP-N-acetyl-3-O-(1-carboxylatovinyl)-alpha-D-glucosamine ⇌ UDP-N-acetyl-alpha-D-muramate + NAD(+)  (intracellular)
   Genes: LA2_03670

9. UDP-N-acetylmuramate:NADP+ oxidoreductase (MNXR55988_i), EC 1.1.1.158
   H(+) + UDP-N-acetyl-3-O-(1-carboxylatovinyl)-alpha-D-glucosamine + NADPH ⇌ NADP(+) + UDP-N-acetyl-alpha-D-muramate  (intracellular)
   Genes: LA2_03670 or MetaCyc_GI0Z_767_MONOMER

10. UDP-N-acetyl-D-glucosamine:N-acetyl-alpha-D-muramyl(oyl-L-Ala-gamma-D-Glu-L-Lys-D-Ala-D-Ala)-diphosphoundecaprenol 4-beta-N-acetylglucosaminlytransferase (MNXR55984_i), EC 2.4.1.227
   H(+) + undecaprenyldiphosphonato-N-acetyl-(N-acetylglucosaminyl)muramoyl-L-alanyl-gamma-D-glutamyl-L-lysyl-D-alanyl-D-alanine + UDP ⇌ undecaprenyldiphosphonato-N-acetylmuramoyl-L-alanyl-D-gamma-glutamyl-L-lysyl-D-alanyl-D-alanine + UDP-N-acetyl-alpha-D-glucosamine(2-)  (intracellular)
   Genes: LA2_04245 or MetaCyc_GI0Z_879_MONOMER

11. UDPMurAc(oyl-L-Ala-D-gamma-Glu-L-Lys-D-Ala-D-Ala):undecaprenyl-phosphate phospho-N-acetylmuramoyl-pentapeptide-transferase (MNXR59903_i), EC 2.7.8.13
   undecaprenyldiphosphonato-N-acetylmuramoyl-L-alanyl-D-gamma-glutamyl-L-lysyl-D-alanyl-D-alanine + UMP(2-) ⇌ UDP-N-acetyl-alpha-D-muramoyl-L-alanyl-gamma-D-glutamyl-L-lysyl-D-alanyl-D-alanine + ditrans,octacis-undecaprenyl phosphate  (intracellular)
   Genes: LA2_04235

12. UDP-N-acetylmuramoyl-L-alanyl-gamma-D-glutamyl-meso-2,6-diaminopimeloyl-D-alanyl-D-alanine:undecaprenyl-phosphate phospho-N-acetylmuramoyl-pentapeptide-transferase (MNXR36199_i), EC 2.7.8.13
   UDP-N-acetylmuramoyl-L-alanyl-D-glutamyl-6-carboxy-L-lysyl-D-alanyl-D-alanine + ditrans,octacis-undecaprenyl phosphate ⇌ N-acetylmuramoyl-L-alanyl-D-glutamyl-meso-2,6-diaminopimelyl-D-alanyl-D-alanine-diphosphoundecaprenol + UMP(2-)  (intracellular)
   Genes: LA2_04235 or MetaCyc_GI0Z_877_MONOMER

13. UDP-N-acetyl-D-glucosamine:undecaprenyl-diphospho-N-acetylmuramoyl-L-alanyl-gamma-D-glutamyl-meso-2,6-diaminopimeloyl-D-alanyl-D-alanine 4-beta-N-acetylglucosaminlytransferase (MNXR55985_i), EC 2.4.1.227
   H(+) + N-acetylmuramoyl-L-alanyl-D-glutamyl-meso-2,6-diaminopimelyl-D-alanyl-D-alanine-diphosphoundecaprenyl-N-acetylglucosamine + UDP ⇌ N-acetylmuramoyl-L-alanyl-D-glutamyl-meso-2,6-diaminopimelyl-D-alanyl-D-alanine-diphosphoundecaprenol + UDP-N-acetyl-alpha-D-glucosamine(2-)  (intracellular)
   Genes: LA2_04245 or MetaCyc_GI0Z_1889_MONOMER or MetaCyc_GI0Z_879_MONOMER

14. Phosphoenolpyruvate:UDP-N-acetyl-D-glucosamine 1-carboxyvinyl-transferase (MNXR55980_i), EC 2.5.1.7
   UDP-N-acetyl-alpha-D-glucosamine(2-) + phosphoenolpyruvate ⇌ UDP-N-acetyl-3-O-(1-carboxylatovinyl)-alpha-D-glucosamine + phosphate  (intracellular)
   Genes: LA2_01310 or MetaCyc_GI0Z_263_MONOMER

Genes: LA2_01420, MetaCyc_GI0Z_283_MONOMER, LA2_04000, LA2_10035, MetaCyc_GI0Z_830_MONOMER, MetaCyc_GI0Z_1977_MONOMER, LA2_08870, MetaCyc_GI0Z_1742_MONOMER, LA2_04240, MetaCyc_GI0Z_878_MONOMER, LA2_00770, MetaCyc_GI0Z_155_MONOMER, LA2_01310, MetaCyc_GI0Z_263_MONOMER, LA2_03670, MetaCyc_GI0Z_767_MONOMER, LA2_04245, MetaCyc_GI0Z_879_MONOMER, LA2_04235, MetaCyc_GI0Z_877_MONOMER, MetaCyc_GI0Z_1889_MONOMER